Cardiolipin Biosynthesis CL(22:5(4Z,7Z,10Z,13Z,16Z)/18:1(11Z)/22:5(4Z,7Z,10Z,13Z,16Z)/20:4(5Z,8Z,11Z,14Z)) (SMP0072313, PW073329)

Organism: Mus musculus
Category: Metabolic

Description:
Cardiolipin (CL) is an important component of the inner mitochondrial membrane where it constitutes about 20% of the total lipid composition. It is essential for the optimal function of numerous enzymes that are involved in mitochondrial energy metabolism (Wikipedia). Cardiolipin biosynthesis occurs mainly in the mitochondria, but there also exists an alternative synthesis route for CDP-diacylglycerol that takes place in the endoplasmic reticulum. This second route may supplement this pathway. All membrane-localized enzymes are coloured dark green in the image. First, dihydroxyacetone phosphate (or glycerone phosphate) from glycolysis is used by the cytosolic enzyme glycerol-3-phosphate dehydrogenase [NAD(+)] to synthesize sn-glycerol 3-phosphate. Second, the mitochondrial outer membrane enzyme glycerol-3-phosphate acyltransferase esterifies an acyl-group to the sn-1 position of sn-glycerol 3-phosphate to form 1-acyl-sn-glycerol 3-phosphate (lysophosphatidic acid or LPA). Third, the enzyme 1-acyl-sn-glycerol-3-phosphate acyltransferase converts LPA into phosphatidic acid (PA or 1,2-diacyl-sn-glycerol 3-phosphate) by esterifying an acyl-group to the sn-2 position of the glycerol backbone. PA is then transferred to the inner mitochondrial membrane to continue cardiolipin synthesis. Fourth, magnesium-dependent phosphatidate cytidylyltransferase catalyzes the conversion of PA into CDP-diacylglycerol. Fifth, CDP-diacylglycerol--glycerol-3-phosphate 3-phosphatidyltransferase synthesizes phosphatidylglycerophosphate (PGP). Sixth, phosphatidylglycerophosphatase and protein-tyrosine phosphatase dephosphorylates PGP to form phosphatidylglycerol (PG). Last, cardiolipin synthase catalyzes the synthesis of cardiolipin by transferring a phosphatidyl group from a second CDP-diacylglycerol to PG. It requires a divalent metal cation cofactor.

Proteins:
Glycerol-3-phosphate acyltransferase 1, mitochondrial (Gpam, Q61586); Phosphatidylglycerophosphatase and protein-tyrosine phosphatase 1 (Ptpmt1, Q66GT5); CDP-diacylglycerol--glycerol-3-phosphate 3-phosphatidyltransferase, mitochondrial (Pgs1, Q8BHF7); Phosphatidate cytidylyltransferase 2 (Cds2, Q99L43); 1-acyl-sn-glycerol-3-phosphate acyltransferase epsilon (Agpat5, Q9D1E8); Cardiolipin synthase (CMP-forming) (Crls1, Q80ZM8); Glycerol-3-phosphate dehydrogenase [NAD(+)], cytoplasmic (Gpd1, P13707)

Metabolites:
CDP-DG(22:5(4Z,7Z,10Z,13Z,16Z)/18:1(11Z)); CDP-DG(22:5(4Z,7Z,10Z,13Z,16Z)/20:4(5Z,8Z,11Z,14Z)); CL(22:5(4Z,7Z,10Z,13Z,16Z)/18:1(11Z)/22:5(4Z,7Z,10Z,13Z,16Z)/20:4(5Z,8Z,11Z,14Z)); Coenzyme A; Cytidine monophosphate; Cytidine triphosphate; Dihydroxyacetone phosphate; Glycerol 3-phosphate; Hydrogen Ion; LPA(22:5(4Z,7Z,10Z,13Z,16Z)/0:0); NAD; NADH; Osbondoyl-CoA; PA(22:5(4Z,7Z,10Z,13Z,16Z)/18:1(11Z)); PG(22:5(4Z,7Z,10Z,13Z,16Z)/18:1(11Z)); PGP(22:5(4Z,7Z,10Z,13Z,16Z)/18:1(11Z)); Phosphate; Pyrophosphate; Water; cis-Vaccenoyl-CoA

Steps:
1. NADH + Dihydroxyacetone phosphate + Hydrogen Ion => NAD + Glycerol 3-phosphate; catalyst: Glycerol-3-phosphate dehydrogenase [NAD(+)], cytoplasmic (Gpd1)
2. Osbondoyl-CoA + Glycerol 3-phosphate => Coenzyme A + LPA(22:5(4Z,7Z,10Z,13Z,16Z)/0:0); catalyst: Glycerol-3-phosphate acyltransferase 1, mitochondrial (Gpam)
3. LPA(22:5(4Z,7Z,10Z,13Z,16Z)/0:0) + cis-Vaccenoyl-CoA => Coenzyme A + PA(22:5(4Z,7Z,10Z,13Z,16Z)/18:1(11Z)); catalyst: 1-acyl-sn-glycerol-3-phosphate acyltransferase epsilon (Agpat5)
4. Transport: PA(22:5(4Z,7Z,10Z,13Z,16Z)/18:1(11Z)) [Mitochondrial Outer Membrane] => PA(22:5(4Z,7Z,10Z,13Z,16Z)/18:1(11Z)) [Mitochondrial Inner Membrane]
5. Cytidine triphosphate + PA(22:5(4Z,7Z,10Z,13Z,16Z)/18:1(11Z)) => CDP-DG(22:5(4Z,7Z,10Z,13Z,16Z)/18:1(11Z)) + Pyrophosphate; catalyst: Phosphatidate cytidylyltransferase 2 (Cds2); EC 2.7.7.41
6. CDP-DG(22:5(4Z,7Z,10Z,13Z,16Z)/18:1(11Z)) + Glycerol 3-phosphate => Cytidine monophosphate + PGP(22:5(4Z,7Z,10Z,13Z,16Z)/18:1(11Z)); catalyst: CDP-diacylglycerol--glycerol-3-phosphate 3-phosphatidyltransferase, mitochondrial (Pgs1); EC 2.7.8.5
7. Water + PGP(22:5(4Z,7Z,10Z,13Z,16Z)/18:1(11Z)) => PG(22:5(4Z,7Z,10Z,13Z,16Z)/18:1(11Z)) + Phosphate; catalyst: Phosphatidylglycerophosphatase and protein-tyrosine phosphatase 1 (Ptpmt1)
8. CDP-DG(22:5(4Z,7Z,10Z,13Z,16Z)/20:4(5Z,8Z,11Z,14Z)) + PG(22:5(4Z,7Z,10Z,13Z,16Z)/18:1(11Z)) => Cytidine monophosphate + CL(22:5(4Z,7Z,10Z,13Z,16Z)/18:1(11Z)/22:5(4Z,7Z,10Z,13Z,16Z)/20:4(5Z,8Z,11Z,14Z)); catalyst: Cardiolipin synthase (CMP-forming) (Crls1)

Linked pathways:
Glycolysis via Dihydroxyacetone phosphate